Cardiolipin Biosynthesis CL(16:1(9Z)/18:0/18:2(9Z,12Z)/18:4(6Z,9Z,12Z,15Z)) (SMP0284226)

Organism: Mus musculus
Category: Metabolite Pathway / Metabolic

Description:
Cardiolipin (CL) is an important component of the inner mitochondrial membrane where it constitutes about 20% of the total lipid composition. It is essential for the optimal function of numerous enzymes that are involved in mitochondrial energy metabolism (Wikipedia). Cardiolipin biosynthesis occurs mainly in the mitochondria, but there also exists an alternative synthesis route for CDP-diacylglycerol that takes place in the endoplasmic reticulum. This second route may supplement this pathway. All membrane-localized enzymes are coloured dark green in the image. First, dihydroxyacetone phosphate (or glycerone phosphate) from glycolysis is used by the cytosolic enzyme glycerol-3-phosphate dehydrogenase [NAD(+)] to synthesize sn-glycerol 3-phosphate. Second, the mitochondrial outer membrane enzyme glycerol-3-phosphate acyltransferase esterifies an acyl-group to the sn-1 position of sn-glycerol 3-phosphate to form 1-acyl-sn-glycerol 3-phosphate (lysophosphatidic acid or LPA). Third, the enzyme 1-acyl-sn-glycerol-3-phosphate acyltransferase converts LPA into phosphatidic acid (PA or 1,2-diacyl-sn-glycerol 3-phosphate) by esterifying an acyl-group to the sn-2 position of the glycerol backbone. PA is then transferred to the inner mitochondrial membrane to continue cardiolipin synthesis. Fourth, magnesium-dependent phosphatidate cytidylyltransferase catalyzes the conversion of PA into CDP-diacylglycerol. Fifth, CDP-diacylglycerol--glycerol-3-phosphate 3-phosphatidyltransferase synthesizes phosphatidylglycerophosphate (PGP). Sixth, phosphatidylglycerophosphatase and protein-tyrosine phosphatase dephosphorylates PGP to form phosphatidylglycerol (PG). Last, cardiolipin synthase catalyzes the synthesis of cardiolipin by transferring a phosphatidyl group from a second CDP-diacylglycerol to PG. It requires a divalent metal cation cofactor.

Reactions among these elements:
1. Dihydroxyacetone phosphate + NADH => Glycerol 3-phosphate + NAD; enzyme: Glycerol-3-phosphate dehydrogenase [NAD(+)], cytoplasmic (Gpd1)
2. LysoPA(16:1(9Z)/0:0) + Stearoyl-CoA => PA(16:1(9Z)/18:0) + Coenzyme A; enzyme: 1-Acyl-sn-glycerol-3-phosphate acyltransferase epsilon (Agpat5)
3. Cytidine triphosphate + PA(16:1(9Z)/18:0) => Pyrophosphate + CDP-DG(16:1(9Z)/18:0); enzyme: Phosphatidate cytidylyltransferase 2 (Cds2)
4. CDP-DG(16:1(9Z)/18:0) + Glycerol 3-phosphate => PGP(16:1(9Z)/18:0) + Cytidine monophosphate; enzyme: CDP-diacylglycerol--glycerol-3-phosphate 3-phosphatidyltransferase, mitochondrial (Pgs1)

Proteins:
Glycerol-3-phosphate dehydrogenase [NAD(+)], cytoplasmic (Gpd1, P13707); Glycerol-3-phosphate dehydrogenase [NAD(+)], cytoplasmic (Gpd1, Q5DTS5); 1-Acyl-sn-glycerol-3-phosphate acyltransferase epsilon (Agpat5, Q9D1E8); 1-acyl-sn-glycerol-3-phosphate acyltransferase epsilon (Agpat5, Q8CGN6); Phosphatidate cytidylyltransferase 2 (Cds2, Q99L43); Phosphatidate cytidylyltransferase 2 (Cds2, Q6NSU1); CDP-diacylglycerol--glycerol-3-phosphate 3-phosphatidyltransferase, mitochondrial (Pgs1, Q8BHF7); CDP-diacylglycerol--glycerol-3-phosphate 3-phosphatidyltransferase, mitochondrial (Pgs1, Q8R4R7); Phosphatidylglycerophosphatase and protein-tyrosine phosphatase 1 (Ptpmt1, Q66GT5); Phosphatidylglycerophosphatase and protein-tyrosine phosphatase 1 (Ptpmt1, Q9D622); Glycerol-3-phosphate acyltransferase; Cardiolipin synthase

Genes in the diagram:
Gpam, Crls1

Metabolites:
CDP-DG(16:1(9Z)/18:0); Coenzyme A; Cytidine monophosphate; Cytidine triphosphate; Dihydroxyacetone phosphate; Glycerol 3-phosphate; Hydrogen Ion; LysoPA(16:1(9Z)/0:0); NAD; NADH; PA(16:1(9Z)/18:0); PG(16:0/16:0); PGP(16:1(9Z)/18:0); Phosphate; Pyrophosphate; Stearoyl-CoA; Water

References:
PMID 3027100, PMID 3755721, PMID 3015943, PMID 1721057, PMID 16682971, PMID 16141072